One subsystem of 0349f526-7816-4a7d-9967-1f75dd9ff00a (blhansen/GEM_method_review), a genome-scale metabolic model of an organism or community that the file does not name: 18 reactions and 5 genes.
The model file names no subsystems; reactions are grouped by the subsystem or pathway that their identifiers have in BiGG, VMH, KEGG or MetaCyc, so a group may be only a fragment of its pathway.

1. RE1635
   17beta-estradiol-2,3-quinone + glutathionate(1-) <=> 2-hydroxy-17beta-estradiol-4-S-glutathione  (mitochondrion)
   Genes: HGNC:16906 or HGNC:4643 or HGNC:7061

2. RE1635
   17beta-estradiol-2,3-quinone + glutathionate(1-) <=> 2-hydroxy-17beta-estradiol-4-S-glutathione  (endoplasmic reticulum)
   Genes: HGNC:7061 or HGNC:7063 or HGNC:7064

3. RE1635
   17beta-estradiol-2,3-quinone + glutathionate(1-) <=> 2-hydroxy-17beta-estradiol-4-S-glutathione  (peroxisome)
   Genes: HGNC:16906

4. RE1815
   estrone-2,3-quinone + glutathionate(1-) <=> 2-hydroxyestrone-1-S-glutathione  (mitochondrion)
   Genes: HGNC:16906 or HGNC:4643 or HGNC:7061

5. RE1815
   estrone-2,3-quinone + glutathionate(1-) <=> 2-hydroxyestrone-1-S-glutathione  (endoplasmic reticulum)
   Genes: HGNC:7061 or HGNC:7063 or HGNC:7064

6. RE1815
   estrone-2,3-quinone + glutathionate(1-) <=> 2-hydroxyestrone-1-S-glutathione  (peroxisome)
   Genes: HGNC:16906

7. RE1816
   17beta-estradiol-3,4-quinone + glutathionate(1-) <=> 4-hydroxy-17beta-estradiol-2-S-glutathione  (mitochondrion)
   Genes: HGNC:16906 or HGNC:4643 or HGNC:7061

8. RE1816
   17beta-estradiol-3,4-quinone + glutathionate(1-) <=> 4-hydroxy-17beta-estradiol-2-S-glutathione  (endoplasmic reticulum)
   Genes: HGNC:7061 or HGNC:7063 or HGNC:7064

9. RE1816
   17beta-estradiol-3,4-quinone + glutathionate(1-) <=> 4-hydroxy-17beta-estradiol-2-S-glutathione  (peroxisome)
   Genes: HGNC:16906

10. RE1817
   estrone-3,4-quinone + glutathionate(1-) <=> 4-hydroxyestrone-2-S-glutathione  (mitochondrion)
   Genes: HGNC:16906 or HGNC:4643 or HGNC:7061

11. RE1817
   estrone-3,4-quinone + glutathionate(1-) <=> 4-hydroxyestrone-2-S-glutathione  (endoplasmic reticulum)
   Genes: HGNC:7061 or HGNC:7063 or HGNC:7064

12. RE1817
   estrone-3,4-quinone + glutathionate(1-) <=> 4-hydroxyestrone-2-S-glutathione  (peroxisome)
   Genes: HGNC:16906

13. RE2318
   17beta-estradiol-2,3-quinone + glutathionate(1-) <=> 2-hydroxy-17beta-estradiol-1-S-glutathione  (mitochondrion)
   Genes: HGNC:16906 or HGNC:4643 or HGNC:7061

14. RE2318
   17beta-estradiol-2,3-quinone + glutathionate(1-) <=> 2-hydroxy-17beta-estradiol-1-S-glutathione  (endoplasmic reticulum)
   Genes: HGNC:7061 or HGNC:7063 or HGNC:7064

15. RE2318
   17beta-estradiol-2,3-quinone + glutathionate(1-) <=> 2-hydroxy-17beta-estradiol-1-S-glutathione  (peroxisome)
   Genes: HGNC:16906

16. RE2319
   estrone-2,3-quinone + glutathionate(1-) <=> 2-hydroxyestrone-4-S-glutathione  (mitochondrion)
   Genes: HGNC:16906 or HGNC:4643 or HGNC:7061

17. RE2319
   estrone-2,3-quinone + glutathionate(1-) <=> 2-hydroxyestrone-4-S-glutathione  (endoplasmic reticulum)
   Genes: HGNC:7061 or HGNC:7063 or HGNC:7064

18. RE2319
   estrone-2,3-quinone + glutathionate(1-) <=> 2-hydroxyestrone-4-S-glutathione  (peroxisome)
   Genes: HGNC:16906

Subsystem: ANDROGEN AND ESTROGEN SYNTHESIS AND METABOLISM